AGORA 1.03 Bacillus thermoamylovorans: Reactions with no subsystem
Organism: Bacillus thermoamylovorans
15 reactions and 21 genes.

1. ATP synthase (four protons for one ATP) (ATPS4)
   ADP [cytosol] + 4 H+ [extracellular space] + phosphate [cytosol] → ATP [cytosol] + H2O [cytosol] + 3 H+ [cytosol]
   Genes: unknown gene and g.239847.CDS.3415 and g.239847.CDS.3546 and unknown genes and g.239847.CDS.3132 and g.239847.CDS.3644 and g.239847.CDS.3673 and unknown gene

2. cytochrome oxidase bd (ubiquinol-8: 2 protons) (CYTBD)
   2 H+ [cytosol] + 0.5 O2 [cytosol] + Ubiquinol-8 [cytosol] → H2O [cytosol] + 2 H+ [extracellular space] + Ubiquinone-8 [cytosol]
   Genes: ((g.239847.CDS.1202 or g.239847.CDS.1419) and (g.239847.CDS.1605 or g.239847.CDS.1335)) or unknown genes and g.239847.CDS.2954) or unknown genes and g.239847.CDS.1449 and unknown genes and (g.239847.CDS.1881 or g.239847.CDS.1098))

3. menaquinol oxidase (7:2 protons) (CYTB_B3)
   4 H+ [cytosol] + Menaquinol 7 [cytosol] + 0.5 O2 [cytosol] → H2O [cytosol] + 4 H+ [extracellular space] + Menaquinone 7 [cytosol]
   Genes: g.239847.CDS.204 and g.239847.CDS.578 and g.239847.CDS.70 and g.239847.CDS.298

4. FMNH2-dependent monooxygenase (FDMO), EC 1.14.14.5
   Reduced FMN + Isethionic acid + O2 → FMN + glycolaldehyde + H2O + H+ + Sulfite  (cytosol)
   Genes: g.239847.CDS.1787

5. FMNH2-dependent monooxygenase (methanesulfonate) (FDMO2), EC 1.14.14.34, 1.14.14.5, 1.14.14.
   Reduced FMN + methanesulfonate + O2 → formaldehyde + FMN + H2O + H+ + Sulfite  (cytosol)
   Genes: g.239847.CDS.1787

6. FMNH2-dependent monooxygenase (ethanesulfonate) (FDMO3)
   ethanesulfonate + Reduced FMN + O2 → acetaldehyde + FMN + H2O + H+ + Sulfite  (cytosol)
   Genes: g.239847.CDS.1787

7. FMNH2-dependent monooxygenase (butanesulfonate) (FDMO4), EC 1.14.14.5
   butanesulfonate + Reduced FMN + O2 → Butanal + FMN + H2O + H+ + Sulfite  (cytosol)
   Genes: g.239847.CDS.1787

8. FMN-dependent monooxygenase (hexanesulfonate) (FDMO5)
   Reduced FMN + hexanesulfonate + O2 → FMN + H2O + H+ + hexanal + Sulfite  (cytosol)
   Genes: g.239847.CDS.1787

9. FMNH2-dependent monooxygenase (sulfoacetate) (FDMO6)
   Reduced FMN + O2 + sulfoacetate → FMN + glyoxylate + H2O + H+ + Sulfite  (cytosol)
   Genes: g.239847.CDS.1787

10. hydrogenase (ubiquinone-8: 2 protons) (HYD1)
   Hydrogen [cytosol] + 2 H+ [cytosol] + Ubiquinone-8 [cytosol] → 2 H+ [extracellular space] + Ubiquinol-8 [cytosol]
   Genes: unknown genes and (g.239847.CDS.1605 or g.239847.CDS.1335) and unknown genes

11. NADH dehydrogenase (ubiquinone-8 ) (NADH5)
   H+ + NADH + Ubiquinone-8 → NAD+ + Ubiquinol-8  (cytosol)
   Genes: (g.239847.CDS.1161 or g.239847.CDS.2894) or g.239847.CDS.406

12. NADH dehydrogenase (demethylmenaquinone-8 & 0 protons) (NADH9)
   2-Demethylmenaquinone 8 + H+ + NADH → 2-Demethylmenaquinol 8 + NAD+  (cytosol)
   Genes: (g.239847.CDS.1161 or g.239847.CDS.2894) or g.239847.CDS.406

13. cytochrome oxidase bd (menaquinol-8: 2 protons) (CYTBD2)
   2 H+ [cytosol] + Menaquinol 8 [cytosol] + 0.5 O2 [cytosol] → H2O [cytosol] + 2 H+ [extracellular space] + Menaquinone 8 [cytosol]
   Genes: (g.239847.CDS.1335 or g.239847.CDS.1605) or (g.239847.CDS.1202 or g.239847.CDS.1419) or g.239847.CDS.2954

14. NADH dehydrogenase (menaquinone-8 & 0 protons) (NADH10)
   H+ + Menaquinone 8 + NADH → Menaquinol 8 + NAD+  (cytosol)
   Genes: (g.239847.CDS.2894 or g.239847.CDS.1161) or g.239847.CDS.406

15. biomass092
   0.0079397 10-Formyltetrahydrofolate + 0.0079397 2-Demethylmenaquinone 8 + 0.0079397 5-Methyltetrahydrofolate + 0.0079397 acyl carrier protein + 0.0018061 Peptidoglycan polymer (n subunits) + 0.0079397 Adenosylcobalamin + 0.0018061 Anteisoheptadecanoyllipoteichoic acid (n=24), linked, unsubstituted + 0.0018061 Anteisoheptadecanoyllipoteichoic acid (n=24), linked, N-acetyl-D-glucosamine + 0.0018061 Anteisoheptadecanoyllipoteichoic acid (n=24), linked, D-alanine substituted + 0.0018061 Anteisoheptadecanoyllipoteichoic acid (n=24), linked, glucose substituted + 0.26756 L-alanine + 0.0079397 S-Adenosyl-L-methionine + 0.1934 L-argininium(1+) + 0.14833 L-asparagine + 0.14833 L-aspartate(1-) + 41.2914 ATP + 0.0079397 calcium(2+) + 0.0079397 Chloride + 0.0085871 cardiolipin (tetraoctadecanoyl, n-C18:0) + 0.0085871 cardiolipin (14-methyl-hexadecanoyl, anteiso-C17) + 0.0085871 cardiolipin (15-methyl-hexadecanoyl, iso-C17) + 0.0079397 CoA + 0.0079397 Co2+ + 0.026124 CTP + 0.0079397 Cu2+ + 0.056954 L-cysteine + 0.016857 dATP + 0.01002 dCTP + 0.01002 dGTP + DNA replication + 0.016857 dTTP + 0.0079397 FAD + 0.0079397 Fe2+ + 0.0079397 Fe3+ + 0.26101 L-glutamine + 0.26101 L-glutamate(1-) + 0.40933 Glycine + 0.0018061 glycerol teichoic acid (n=45), linked, unsubstituted + 0.0018061 glycerol teichoic acid (n=45), linked, D-ala substituted + 0.0018061 glycerol teichoic acid (n=45), linked, glucose substituted + 0.0079397 Reduced glutathione + 0.042403 GTP + 41.257 H+ + 0.081948 L-histidine + 0.0018061 Isoheptadecanoyllipoteichoic acid (n=24), linked, unsubstituted + 0.0018061 Isoheptadecanoyllipoteichoic acid (n=24), linked, N-acetyl-D-glucosamine + 0.0018061 Isoheptadecanoyllipoteichoic acid (n=24), linked, D-alanine substituted + 0.0018061 Isoheptadecanoyllipoteichoic acid (n=24), linked, glucose substituted + 0.27043 L-isoleucine + 0.0079397 potassium + 0.34746 L-leucine + 0.3237 L-lysinium(1+) + 0.1135 L-methionine + 0.0079397 magnesium + 0.0079397 Mn2+ + 0.0079397 Menaquinone 8 + 0.0079397 NAD+ + 0.0079397 NADP+ + 0.0085871 phosphatidylethanolamine (dioctadecanoyl, n-C18:0) + 0.0085871 Phosphatidylethanolamine (14-methyl-hexadecanoyl, anteiso-C17) + 0.0085871 Phosphatidylethanolamine (15-methyl-hexadecanoyl, iso-C17) + 0.0085871 Phosphatidylglycerol (dioctadecanoyl, n-C18:0) + 0.0085871 Phosphatidylglycerol (14-methyl-hexadecanoyl, anteiso-C17) + 0.0085871 Phosphatidylglycerol (15-methyl-hexadecanoyl, iso-C17) + 0.17619 L-phenylalanine + 0.0079397 Protoheme + 0.16103 L-proline + Protein biosynthesis + 0.0079397 Putrescine + 0.0079397 Pyridoxal 5-phosphate + 0.0079397 Ubiquinone-8 + 0.0079397 Riboflavin + RNA transcription + 0.21675 L-serine + 0.0079397 Siroheme + 0.0079397 sulfate + 0.0079397 Spermidine + 0.0018061 Stearoyllipoteichoic acid (n=24), linked, unsubstituted + 0.0018061 Stearoyllipoteichoic acid (n=24), linked, N-acetyl-D-glucosamine + 0.0018061 Stearoyllipoteichoic acid (n=24), linked, D-alanine substituted + 0.0018061 Stearoyllipoteichoic acid (n=24), linked, glucose substituted + 0.0018061 minor teichoic acid (acetylgalactosamine glucose phosphate, n=30) + 0.0079397 5,6,7,8-Tetrahydrofolate + 0.0079397 Thiamine diphosphate + 0.18684 L-threonine + 0.054496 L-tryptophan + 0.11104 L-tyrosine + 0.0018061 Undecaprenyl diphosphate + 0.028225 UTP + 0.30772 L-valine + 0.0079397 Zinc → 0.0072242 Peptidoglycan polymer (n-1 subunits) + 41.257 ADP + 0.0079397 apoprotein + Produced biomass + 0.0079397 Cobinamide + 0.0079397 5,6-Dimethylbenzimidazole + 45.354 H2O + 41.2491 phosphate + 0.1849 Diphosphate  (cytosol)

Genes: g.239847.CDS.3415, g.239847.CDS.3546, g.239847.CDS.3132, g.239847.CDS.3644, g.239847.CDS.3673, g.239847.CDS.1202, g.239847.CDS.1419, g.239847.CDS.1605, g.239847.CDS.1335, g.239847.CDS.2954, g.239847.CDS.1449, g.239847.CDS.1881, g.239847.CDS.1098, g.239847.CDS.204, g.239847.CDS.578, g.239847.CDS.70, g.239847.CDS.298, g.239847.CDS.1787, g.239847.CDS.2894, g.239847.CDS.1161, g.239847.CDS.406